One subsystem of iaz_sbml3 (SystemsBioinformatics/cbmpy), a genome-scale metabolic model of Saccharomyces cerevisiae S288C: 7 reactions and 5 genes.
The model file names no subsystems; reactions are grouped by the subsystem or pathway that their identifiers have in BiGG, VMH, KEGG or MetaCyc, so a group may be only a fragment of its pathway.

1. mevalonate kinase atp, EC 2.7.1.36
   ATP + R Mevalonate → R 5 Phosphomevalonate + ADP + H  (cytosol)
   Genes: ERG12

2. phosphomevalonate kinase, EC 2.7.4.2
   R 5 Phosphomevalonate + ATP → R 5 Diphosphomevalonate + ADP  (cytosol)
   Genes: ERG8

3. diphosphomevalonate decarboxylase, EC 4.1.1.33
   R 5 Diphosphomevalonate + ATP → ADP + CO2 + Isopentenyl diphosphate + Phosphate  (cytosol)
   Genes: MVD1

4. mevalonate kinase ctp, EC 2.7.1.36
   CTP + R Mevalonate → R 5 Phosphomevalonate + CDP + H  (cytosol)
   Genes: ERG12

5. mevalonate kinase utp, EC 2.7.1.36
   R Mevalonate + UTP → R 5 Phosphomevalonate + H + UDP  (cytosol)
   Genes: ERG12

6. mevalonate kinase gtp, EC 2.7.1.36
   GTP + R Mevalonate → R 5 Phosphomevalonate + GDP + H  (cytosol)
   Genes: ERG12

7. Hydroxymethylglutaryl CoA reductase, EC 1.1.1.34
   CoA + R Mevalonate + 2 NADP+ ⇌ 2 H + Hydroxymethylglutaryl CoA + 2 Nicotinamide adenine dinucleotide phosphate reduced  (cytosol)
   Genes: HMG2 or HMG1

Genes: ERG12, ERG8, MVD1, HMG2, HMG1

Subsystem: Sterol Biosynthesis